Tryptophan metabolism in Cutibacterium acnes HL046PA2
Subsystem of AGORA2 Cutibacterium acnes HL046PA2, a genome-scale metabolic model of Cutibacterium acnes HL046PA2, version 2.01. It holds 10 reactions and 13 genes.

reaction | equation | compartment | EC | gene rule | PMID
AMCOXO: 2-Aminomuconate Reductase | 2-aminomuconate(2-) + H2O + H+ + NADPH -> 2-oxoadipate(2-) + NADP+ + Ammonium | cytosol | 1.5.1.- | WP_002515153.1 | -
FEDHPNTOR: 5-(2-Formylethyl)-4,6-dihydroxypicolinate: NADP+ Oxidoreductase | 5-(beta-Formylethyl)-4,6-dihydroxypicolinate + H2O + NADP+ <-> 5-(beta-Carboxyethyl)-4,6-dihydroxypicolinate + 2 H+ + NADPH | cytosol | - | HMPREF9593_RS01105 or WP_011183651.1 | -
FEDHPOR: 5-(2-Formylethyl)-4,6-dihydroxypicolinate: NAD+ Oxidoreductase | 5-(beta-Formylethyl)-4,6-dihydroxypicolinate + H2O + NAD+ <-> 5-(beta-Carboxyethyl)-4,6-dihydroxypicolinate + 2 H+ + NADH | cytosol | - | HMPREF9593_RS01105 or WP_011183651.1 | -
HMR_4227: Catalase | 2 3-hydroxyanthranilate + 4 O2 -> Cinnavalininate + 2 Hydrogen peroxide + 4 H+ + 2 superoxide | cytosol | 1.11.1.6 | WP_002515777.1 or HMPREF9593_RS02140 | -
PRAI: phosphoribosylanthranilate isomerase | N-(5-Phospho-D-ribosyl)anthranilate <-> 1-(2-Carboxyphenylamino)-1-deoxy-D-ribulose 5-phosphate | cytosol | 5.3.1.24 | 765095.3.1272_7.peg | -
IGPS: indole-3-glycerol-phosphate synthase | 1-(2-Carboxyphenylamino)-1-deoxy-D-ribulose 5-phosphate + H+ -> C-(3-Indolyl)-glycerol 3-phosphate + CO2 + H2O | cytosol | 4.1.1.48 | 765095.3.1246_9.peg | -
TRPS1: tryptophan synthase (indoleglycerol phosphate) | C-(3-Indolyl)-glycerol 3-phosphate + L-serine -> Glyceraldehyde 3-phosphate + H2O + L-tryptophan | cytosol | 4.2.1.20 | 765095.3.1247_11.peg or 765095.3.1248_10.peg | -
TRPS3r: (1S,2R)-1-C-(indol-3-yl)glycerol 3-phosphate | C-(3-Indolyl)-glycerol 3-phosphate <-> Glyceraldehyde 3-phosphate + Indole | cytosol | 4.2.1.20 | (HMPREF9593_RS05455 and HMPREF9593_RS05450) or HMPREF9593_RS01175 | -
TRPS2: tryptophan synthase (indole) | Indole + L-serine -> H2O + L-tryptophan | cytosol | 4.2.1.122, 4.2.1.20 | (HMPREF9593_RS05455 and HMPREF9593_RS05450) or HMPREF9593_RS01175 | -
TRPAS2i: Tryptophanase (L-tryptophan) irreversible | H2O + L-tryptophan -> Indole + Ammonium + Pyruvate | cytosol | - | HMPREF9593_RS05775 | -